AGORA2 Thermus scotoductus K1 1: Citric acid cycle
Organism: Thermus scotoductus K1 1
15 reactions and 14 genes.

reaction | equation | compartment | EC | gene rule | PMID
ICL: Isocitrate lyase | Isocitrate => glyoxylate + Succinate | cytosol | 4.1.3.1 | AN926_RS00105 | -
SUCD1: succinate dehydrogenase | FAD + Succinate <=> FADH2 + Fumarate | cytosol | 1.3.5.2 | AN926_RS12605 or AN926_RS12600 or (AN926_RS12590 and unknown gene and AN926_RS12595) | -
FRD2: fumarate reductase | Fumarate + Menaquinol 8 => Menaquinone 8 + Succinate | cytosol | 1.3.99.1 | AN926_RS12595 or (unknown gene and AN926_RS12600 and unknown genes and AN926_RS12605 and unknown gene) or (AN926_RS12590 and AN926_RS12595) | -
SUCDi: succinate dehydrogenase (irreversible) | Ubiquinone-8 + Succinate => Fumarate + Ubiquinol-8 | cytosol | 1.3.5.2 | AN926_RS12595 or (unknown gene and AN926_RS12600 and unknown genes and AN926_RS12605 and unknown gene) or (AN926_RS12595 and AN926_RS12590) | -
FRD3: fumarate reductase | 2-Demethylmenaquinol 8 + Fumarate => 2-Demethylmenaquinone 8 + Succinate | cytosol | 1.3.99.1 | AN926_RS12595 or (unknown gene and AN926_RS12600 and unknown genes and AN926_RS12605 and unknown gene) or (AN926_RS12590 and AN926_RS12595) | -
SUCOAS: succinyl-CoA synthetase (ADP-forming) | ATP + CoA + Succinate <=> ADP + phosphate + Succinyl-CoA | cytosol | 6.2.1.5 | AN926_RS06915 and AN926_RS06910 | -
OOR2r: 2-oxoglutarate synthase (rev) | CO2 + Reduced ferredoxin + Succinyl-CoA <=> 2-Oxoglutarate + CoA + Oxidized ferredoxin + H+ | cytosol | 1.2.7.3 | AN926_RS01850 or AN926_RS01855 | -
r0163c: 2-oxoglutarate dehydrogenase | 2-Oxoglutarate + H+ + Thiamine diphosphate => 3-Carboxy-1-hydroxypropyl-ThPP + CO2 | cytosol | 1.2.4.2 | AN926_RS12195 | -
3CARLPDH: 3-Carboxy-1-hydroxypropyl-ThPP:lipoamide | 3-Carboxy-1-hydroxypropyl-ThPP + lipoamide <=> S-Succinyldihydrolipoamide + Thiamine diphosphate | cytosol | 1.2.4.2 | AN926_RS12195 | -
FRD7: fumarate reductase | Fumarate + Ubiquinol-8 => Ubiquinone-8 + Succinate | cytosol | 1.3.99.1 | - | -
FUM: Fumarase | Fumarate + H2O <=> L-malate | cytosol | 4.2.1.2 | AN926_RS06780 | -
MDH: Malate Dehydrogenase | L-malate + NAD+ <=> H+ + NADH + Oxaloacetate | cytosol | 1.1.1.299, 1.1.1.37 | AN926_RS05075 | -
OAASr: Oxaloacetate synthase, reversible | Citrate + CoA + H+ <=> Acetyl-CoA + H2O + Oxaloacetate | cytosol | 2.3.3.1, 2.3.3.3, 4.1.3.7 | AN926_RS07050 | -
PPCKr: phosphoenolpyruvate carboxykinase | ATP + Oxaloacetate <=> ADP + CO2 + Phosphoenolpyruvate | cytosol | 4.1.1.49 | AN926_RS01925 | -
SUCD4: succinate dehyrdogenase | FADH2 + Ubiquinone-8 <=> FAD + Ubiquinol-8 | cytosol | 1.3.99.1 | (AN926_RS12595 and AN926_RS12590) or AN926_RS12605 or AN926_RS12600 | -

Genes: AN926_RS12195, AN926_RS12595, AN926_RS12600, AN926_RS12605, AN926_RS12590, AN926_RS06780, AN926_RS00105, AN926_RS05075, AN926_RS07050, AN926_RS01850, AN926_RS01855, AN926_RS01925, AN926_RS06915, AN926_RS06910